# Biosynthesis of secondary metabolites - Methanolacinia petrolearia (part 2 of 2)
KEGG pathway mpi01110
Organism: Methanolacinia petrolearia (Prokaryotes > Archaea > Methanobacteriota > Methanolacinia)
Projected from a reference pathway through KEGG orthologs, so not all of it need apply to this organism.

Further reactions:
  sn-Glycerol 1-phosphate <=> 3-(O-Geranylgeranyl)-sn-glycerol 1-phosphate. Geranylgeranyl diphosphate + sn-Glycerol 1-phosphate <=> Diphosphate + 3-(O-Geranylgeranyl)-sn-glycerol 1-phosphate (R04158, EC 2.5.1.41). Catalysed by phosphoglycerol geranylgeranyltransferase: Mpet_1935.
  3-(O-Geranylgeranyl)-sn-glycerol 1-phosphate <=> 2,3-Bis-(O-geranylgeranyl)-sn-glycerol 1-phosphate. Geranylgeranyl diphosphate + 3-(O-Geranylgeranyl)-sn-glycerol 1-phosphate <=> Diphosphate + 2,3-Bis-(O-geranylgeranyl)-sn-glycerol 1-phosphate (R04520, EC 2.5.1.42). Catalysed by geranylgeranylglycerol-phosphate geranylgeranyltransferase: Mpet_0930.
  2,3-Bis-(O-geranylgeranyl)-sn-glycerol 1-phosphate <=> CDP-2,3-bis-(O-geranylgeranyl)-sn-glycerol. CTP + 2,3-Bis-(O-geranylgeranyl)-sn-glycerol 1-phosphate <=> Diphosphate + CDP-2,3-bis-(O-geranylgeranyl)-sn-glycerol (R08966, EC 2.7.7.67). Catalysed by CDP-2,3-bis-(O-geranylgeranyl)-sn-glycerol synthase: Mpet_1312.
  2,3-Bis-(O-geranylgeranyl)-sn-glycerol 1-phosphate <=> 2,3-Bis-(O-phytanyl)-sn-glycerol 1-phosphate. 2,3-Bis-(O-phytanyl)-sn-glycerol 1-phosphate + 8 NAD+ <=> 2,3-Bis-(O-geranylgeranyl)-sn-glycerol 1-phosphate + 8 NADH + 8 H+ (R10325, EC 1.3.1.101). Catalysed by digeranylgeranylglycerophospholipid reductase: Mpet_1752.
  2,3-Bis-(O-geranylgeranyl)-sn-glycerol 1-phosphate <=> 2,3-Bis-(O-phytanyl)-sn-glycerol 1-phosphate. 2,3-Bis-(O-phytanyl)-sn-glycerol 1-phosphate + 8 NADP+ <=> 2,3-Bis-(O-geranylgeranyl)-sn-glycerol 1-phosphate + 8 NADPH + 8 H+ (R10326, EC 1.3.1.101). Catalysed by digeranylgeranylglycerophospholipid reductase: Mpet_1752.
  2,3-Bis-(O-geranylgeranyl)-sn-glycerol 1-phosphate <=> 2,3-Bis-(O-phytanyl)-sn-glycerol 1-phosphate. 2,3-Bis-(O-phytanyl)-sn-glycerol 1-phosphate + Acceptor <=> 2,3-Bis-(O-geranylgeranyl)-sn-glycerol 1-phosphate + Reduced acceptor (R10331, EC 1.3.7.11). Catalysed by digeranylgeranylglycerophospholipid reductase: Mpet_1752.
  Glycerone phosphate <=> sn-Glycerol 1-phosphate. sn-Glycerol 1-phosphate + NADP+ <=> Glycerone phosphate + NADPH + H+ (R05680, EC 1.1.1.261). Catalysed by glycerol-1-phosphate dehydrogenase [NAD(P)+]: Mpet_1786.
  Pyruvate <=> Phosphoenolpyruvate. ATP + Pyruvate + H2O <=> AMP + Phosphoenolpyruvate + Orthophosphate (R00199, EC 2.7.9.2). Catalysed by pyruvate, water dikinase: Mpet_0342.
  Pyruvate <=> Acetyl-CoA. Pyruvate + CoA + NAD+ <=> Acetyl-CoA + CO2 + NADH + H+ (R00209, EC 1.2.1.104). Catalysed by dihydrolipoyl dehydrogenase: Mpet_2599.
  Pyruvate <=> Acetyl-CoA. 2 Reduced ferredoxin + Acetyl-CoA + CO2 + 2 H+ <=> 2 Oxidized ferredoxin + Pyruvate + CoA (R01196, EC 1.2.7.1, 1.2.7.11). Catalysed by pyruvate ferredoxin oxidoreductase alpha subunit: Mpet_0569, Mpet_2665; pyruvate ferredoxin oxidoreductase beta subunit: Mpet_0568, Mpet_2666; pyruvate ferredoxin oxidoreductase delta subunit: Mpet_0571, Mpet_2664; pyruvate ferredoxin oxidoreductase gamma subunit: Mpet_0570, Mpet_2663; 2-oxoglutarate/2-oxoacid ferredoxin oxidoreductase subunit alpha: Mpet_1798, Mpet_2273; 2-oxoglutarate/2-oxoacid ferredoxin oxidoreductase subunit beta: Mpet_1797, Mpet_2272.
  4-Coumarate <=> 4-Hydroxystyrene. 4-Coumarate <=> 4-Hydroxystyrene + CO2 (R02952, EC 4.1.1.102). Catalysed by flavin prenyltransferase: Mpet_1885.
  L-Tyrosine <=> 3-(4-Hydroxyphenyl)pyruvate. L-Tyrosine + 2-Oxoglutarate <=> 3-(4-Hydroxyphenyl)pyruvate + L-Glutamate (R00734, EC 2.6.1.1, 2.6.1.9). Catalysed by aspartate aminotransferase: Mpet_0318, Mpet_1328; histidinol-phosphate aminotransferase: Mpet_2385.
  L-Tyrosine <=> Tyramine. L-Tyrosine <=> Tyramine + CO2 (R00736, EC 4.1.1.25). Catalysed by tyrosine decarboxylase / aspartate 1-decarboxylase: Mpet_0341.
  (S)-2-Acetolactate <=> (R)-Acetoin. (S)-2-Acetolactate <=> (R)-Acetoin + CO2 (R02948, EC 4.1.1.5). Catalysed by acetolactate decarboxylase: Mpet_1271.
  2-Oxoglutarate <=> (R)-2-Hydroxybutane-1,2,4-tricarboxylate. Acetyl-CoA + H2O + 2-Oxoglutarate <=> (R)-2-Hydroxybutane-1,2,4-tricarboxylate + CoA (R00271, EC 2.3.3.14). Catalysed by methanogen homocitrate synthase: Mpet_2488.
  (R)-2-Hydroxybutane-1,2,4-tricarboxylate <=> (Z)-But-1-ene-1,2,4-tricarboxylate. (R)-2-Hydroxybutane-1,2,4-tricarboxylate <=> (Z)-But-1-ene-1,2,4-tricarboxylate + H2O (R03444, EC 4.2.1.114). Catalysed by methanogen homoaconitase large subunit: Mpet_2489; methanogen homoaconitase small subunit: Mpet_2490.
  2-Oxoglutarate <=> Succinyl-CoA. 2 Reduced ferredoxin + Succinyl-CoA + CO2 + 2 H+ <=> 2 Oxidized ferredoxin + 2-Oxoglutarate + CoA (R01197, EC 1.2.7.11, 1.2.7.3). Catalysed by 2-oxoglutarate/2-oxoacid ferredoxin oxidoreductase subunit alpha: Mpet_1798, Mpet_2273; 2-oxoglutarate/2-oxoacid ferredoxin oxidoreductase subunit beta: Mpet_1797, Mpet_2272; 2-oxoglutarate ferredoxin oxidoreductase subunit delta: Mpet_2274; 2-oxoglutarate ferredoxin oxidoreductase subunit gamma: Mpet_2271.
  2-Oxoglutarate <=> Succinyl-CoA. 2-Oxoglutarate + CoA + NAD+ <=> Succinyl-CoA + CO2 + NADH + H+ (R08549, EC 1.2.1.105). Catalysed by dihydrolipoyl dehydrogenase: Mpet_2599.
  L-Glutamate <=> 2-Oxoglutarate. 2 L-Glutamate + NADP+ <=> L-Glutamine + 2-Oxoglutarate + NADPH + H+ (R00114, EC 1.4.1.13). Catalysed by glutamate synthase (NADPH) small chain: Mpet_2094.
  L-Glutamate <=> N-Acetyl-L-glutamate. Acetyl-CoA + L-Glutamate <=> CoA + N-Acetyl-L-glutamate (R00259, EC 2.3.1.1). Catalysed by glutamate N-acetyltransferase / amino-acid N-acetyltransferase: Mpet_2609.
  N-Acetyl-L-glutamate <=> N-Acetyl-L-glutamate 5-phosphate. ATP + N-Acetyl-L-glutamate <=> ADP + N-Acetyl-L-glutamate 5-phosphate (R02649, EC 2.7.2.8). Catalysed by acetylglutamate kinase: Mpet_2610.
  Protoporphyrin <=> Magnesium protoporphyrin. ATP + Protoporphyrin + Magnesium cation + H2O <=> ADP + Orthophosphate + Magnesium protoporphyrin + 2 H+ (R03877, EC 6.6.1.1). Catalysed by magnesium chelatase subunit D: Mpet_0638, Mpet_2232; magnesium chelatase subunit I: Mpet_2231.
  3-Phospho-D-glycerate <=> 3-Phospho-D-glyceroyl phosphate. ATP + 3-Phospho-D-glycerate <=> ADP + 3-Phospho-D-glyceroyl phosphate (R01512, EC 2.7.2.3). Catalysed by phosphoglycerate kinase: Mpet_0278.
  3-Phospho-D-glycerate <=> 3-Phosphonooxypyruvate. 3-Phospho-D-glycerate + NAD+ <=> 3-Phosphonooxypyruvate + NADH + H+ (R01513, EC 1.1.1.95). Catalysed by D-3-phosphoglycerate dehydrogenase / 2-oxoglutarate reductase: Mpet_0343.
  2-(2'-Methylthio)ethylmalic acid <=> 3-(2'-Methylthio)ethylmalic acid (R08620, EC 4.2.1.170). Catalysed by 3-isopropylmalate/(R)-2-methylmalate dehydratase large subunit: Mpet_1075.
  2-Oxo-5-methylthiopentanoic acid <=> Homomethionine. 2-Oxo-5-methylthiopentanoic acid + L-Amino acid <=> Homomethionine + 2-Oxo acid (R08622, EC 2.6.1.-). Catalysed by branched-chain amino acid aminotransferase: Mpet_1004.
  L-Homocysteine <=> L-Methionine. 5-Methyltetrahydropteroyltri-L-glutamate + L-Homocysteine <=> Tetrahydropteroyltri-L-glutamate + L-Methionine (R04405, EC 2.1.1.14). Catalysed by 5-methyltetrahydropteroyltriglutamate--homocysteine methyltransferase: Mpet_1893.
  2-Phospho-D-glycerate <=> Phosphoenolpyruvate. 2-Phospho-D-glycerate <=> Phosphoenolpyruvate + H2O (R00658, EC 4.2.1.11). Catalysed by enolase 1/2/3: Mpet_0663.
  2-Phospho-D-glycerate <=> 3-Phospho-D-glycerate (R01518, EC 5.4.2.11, 5.4.2.12). Catalysed by 2,3-bisphosphoglycerate-dependent phosphoglycerate mutase: Mpet_2733; 2,3-bisphosphoglycerate-independent phosphoglycerate mutase: Mpet_0068.
  Ammonia <=> Carbamoyl phosphate. ATP + Ammonia + HCO3- <=> ADP + Carbamoyl phosphate + H2O (R00150, EC 2.7.2.2). Catalysed by carbamate kinase: Mpet_0185.
  Ammonia <=> L-Glutamine. L-Glutamine + H2O <=> L-Glutamate + Ammonia (R00256, EC 3.5.1.2, 6.3.5.5). Catalysed by carbamoyl-phosphate synthase large subunit: Mpet_1517; carbamoyl-phosphate synthase small subunit: Mpet_1518; phosphoribosylformylglycinamidine synthase subunit PurQ / glutaminase: Mpet_0717.
  ADP <=> ATP. ATP + NDP <=> ADP + Nucleoside triphosphate (R00331, EC 2.7.4.6). Catalysed by nucleoside-diphosphate kinase: Mpet_2107.
  N-Acetyl-L-glutamate 5-semialdehyde <=> N-Acetyl-L-glutamate 5-phosphate. N-Acetyl-L-glutamate 5-semialdehyde + Orthophosphate + NADP+ <=> N-Acetyl-L-glutamate 5-phosphate + NADPH + H+ (R03443, EC 1.2.1.38). Catalysed by N-acetyl-gamma-glutamyl-phosphate reductase: Mpet_2607.
  D-Fructose 1,6-bisphosphate <=> Glycerone phosphate + D-Glyceraldehyde 3-phosphate (R01068, EC 4.1.2.13). Catalysed by fructose-bisphosphate aldolase / 6-deoxy-5-ketofructose 1-phosphate synthase: Mpet_1339; fructose-bisphosphate aldolase / 2-amino-3,7-dideoxy-D-threo-hept-6-ulosonate synthase: Mpet_2705, Mpet_2706.
  D-Glyceraldehyde 3-phosphate <=> Glycerone phosphate (R01015, EC 5.3.1.1). Catalysed by triosephosphate isomerase (TIM): Mpet_2088.
  D-Glyceraldehyde 3-phosphate <=> 3-Phospho-D-glyceroyl phosphate. D-Glyceraldehyde 3-phosphate + Orthophosphate + NAD+ <=> 3-Phospho-D-glyceroyl phosphate + NADH + H+ (R01061, EC 1.2.1.59). Catalysed by glyceraldehyde-3-phosphate dehydrogenase (NAD(P)+) (phosphorylating): Mpet_2779.
  D-Glyceraldehyde 3-phosphate <=> 3-Phospho-D-glyceroyl phosphate. D-Glyceraldehyde 3-phosphate + Orthophosphate + NADP+ <=> 3-Phospho-D-glyceroyl phosphate + NADPH + H+ (R01063, EC 1.2.1.59). Catalysed by glyceraldehyde-3-phosphate dehydrogenase (NAD(P)+) (phosphorylating): Mpet_2779.
  D-Glyceraldehyde 3-phosphate + D-Fructose 6-phosphate <=> D-Erythrose 4-phosphate + D-Xylulose 5-phosphate. D-Fructose 6-phosphate + D-Glyceraldehyde 3-phosphate <=> D-Erythrose 4-phosphate + D-Xylulose 5-phosphate (R01067, EC 2.2.1.1). Catalysed by transketolase: Mpet_1382, Mpet_1383, Mpet_1386, Mpet_1387.
  D-Glyceraldehyde 3-phosphate + Sedoheptulose 7-phosphate <=> D-Xylulose 5-phosphate + D-Ribose 5-phosphate. Sedoheptulose 7-phosphate + D-Glyceraldehyde 3-phosphate <=> D-Ribose 5-phosphate + D-Xylulose 5-phosphate (R01641, EC 2.2.1.1). Catalysed by transketolase: Mpet_1382, Mpet_1383, Mpet_1386, Mpet_1387.
  D-Ribose 5-phosphate <=> 5-Phospho-alpha-D-ribose 1-diphosphate. ATP + D-Ribose 5-phosphate <=> AMP + 5-Phospho-alpha-D-ribose 1-diphosphate (R01049, EC 2.7.6.1). Catalysed by ribose-phosphate pyrophosphokinase: Mpet_0208.
  D-Ribose 5-phosphate <=> D-Ribulose 5-phosphate (R01056, EC 5.3.1.6). Catalysed by ribose 5-phosphate isomerase A: Mpet_0768.
  D-Glyceraldehyde 3-phosphate + Sedoheptulose 7-phosphate <=> D-Erythrose 4-phosphate + D-Fructose 6-phosphate. Sedoheptulose 7-phosphate + D-Glyceraldehyde 3-phosphate <=> D-Erythrose 4-phosphate + D-Fructose 6-phosphate (R08575, EC 2.2.1.2). Catalysed by transaldolase: Mpet_1384.
  D-Fructose 6-phosphate <=> D-Fructose 1,6-bisphosphate. D-Fructose 1,6-bisphosphate + H2O <=> D-Fructose 6-phosphate + Orthophosphate (R00762, EC 3.1.3.11). Catalysed by fructose-1,6-bisphosphatase I: Mpet_1687.
  D-Fructose 1,6-bisphosphate <=> 6-Deoxy-5-ketofructose 1-phosphate. Methylglyoxal + D-Fructose 1,6-bisphosphate <=> D-Glyceraldehyde 3-phosphate + 6-Deoxy-5-ketofructose 1-phosphate (R10049, EC 2.2.1.11). Catalysed by fructose-bisphosphate aldolase / 6-deoxy-5-ketofructose 1-phosphate synthase: Mpet_1339.
  L-Aspartate 4-semialdehyde + 6-Deoxy-5-ketofructose 1-phosphate <=> 2-Amino-3,7-dideoxy-D-threo-hept-6-ulosonic acid. L-Aspartate 4-semialdehyde + 6-Deoxy-5-ketofructose 1-phosphate <=> 2-Amino-3,7-dideoxy-D-threo-hept-6-ulosonic acid + Hydroxypyruvaldehyde phosphate (R08568, EC 2.2.1.10). Catalysed by fructose-bisphosphate aldolase / 2-amino-3,7-dideoxy-D-threo-hept-6-ulosonate synthase: Mpet_2705, Mpet_2706.
  2-Amino-3,7-dideoxy-D-threo-hept-6-ulosonic acid <=> 3-Dehydroquinate. 2-Amino-3,7-dideoxy-D-threo-hept-6-ulosonic acid + H2O + NAD+ <=> 3-Dehydroquinate + Ammonia + NADH + H+ (R08569, EC 1.4.1.24). Catalysed by 3-dehydroquinate synthase II: Mpet_2704.
  L-2-Aminoadipate <=> 2-Oxoadipate. L-2-Aminoadipate + 2-Oxoglutarate <=> 2-Oxoadipate + L-Glutamate (R01939, EC 2.6.1.39). Catalysed by 2-aminoadipate transaminase: Mpet_0532, Mpet_1714.
  2-Oxoadipate <=> Glutaryl-CoA. 2-Oxoadipate + CoA + NAD+ <=> Glutaryl-CoA + CO2 + NADH + H+ (R01933, EC 1.2.1.-). Catalysed by dihydrolipoyl dehydrogenase: Mpet_2599.
  Sirohydrochlorin <=> Nickel-sirohydrochlorin. Sirohydrochlorin + Nickel(2+) <=> Nickel-sirohydrochlorin + 2 H+ (R11626, EC 4.99.1.11). Catalysed by sirohydrochlorin cobalto/nickelchelatase: Mpet_1000.
  Nickel-sirohydrochlorin <=> Nickel-sirohydrochlorin a,c-diamide. Nickel-sirohydrochlorin + 2 ATP + 2 L-Glutamine + 2 H2O <=> Nickel-sirohydrochlorin a,c-diamide + 2 ADP + 2 L-Glutamate + 2 Orthophosphate (R11627, EC 6.3.5.12). Catalysed by Ni-sirohydrochlorin a,c-diamide synthase: Mpet_1003.
  Nickel-sirohydrochlorin a,c-diamide <=> 15,17(3)-Seco-F430-17(3)-acid. ATP + Nickel-sirohydrochlorin a,c-diamide + 3 Reduced acceptor + H2O <=> ADP + Orthophosphate + 15,17(3)-Seco-F430-17(3)-acid + 3 Acceptor (R11628, EC 6.3.3.7). Catalysed by Ni-sirohydrochlorin a,c-diamide reductive cyclase subunit CfbD: Mpet_1002.
  15,17(3)-Seco-F430-17(3)-acid <=> Coenzyme F430. 15,17(3)-Seco-F430-17(3)-acid + ATP <=> Coenzyme F430 + ADP + Orthophosphate (R11629, EC 6.4.1.9). Catalysed by coenzyme F430 synthetase: Mpet_1001.
  Indole <=> L-Tryptophan. L-Serine + Indole <=> L-Tryptophan + H2O (R00674, EC 4.2.1.20). Catalysed by tryptophan synthase alpha chain: Mpet_0915; tryptophan synthase beta chain: Mpet_0916.
  L-Arginine <=> L-Citrulline. L-Arginine + H2O <=> L-Citrulline + Ammonia (R00552, EC 3.5.3.6). Catalysed by arginine deiminase: Mpet_0184.
  L-Arginine <=> Agmatine. L-Arginine <=> Agmatine + CO2 (R00566, EC 4.1.1.19). Catalysed by arginine decarboxylase: Mpet_2559; arginine decarboxylase: Mpet_1794.
  Agmatine <=> Putrescine. Agmatine + H2O <=> Putrescine + Urea (R01157, EC 3.5.3.11). Catalysed by agmatinase: Mpet_1247.
  Agmatine <=> N-Carbamoylputrescine. Agmatine + H2O <=> N-Carbamoylputrescine + Ammonia (R01416, EC 3.5.3.12). Catalysed by agmatine deiminase: Mpet_1056.
  Agmatine <=> N1-[(S)-3-amino-3-carboxypropyl]agmatine. N1-[(S)-3-amino-3-carboxypropyl]agmatine + NADP+ + H2O <=> Agmatine + L-Aspartate 4-semialdehyde + NADPH + H+ (R13291, EC 1.5.1.55). Catalysed by carboxyaminopropylagmatine dehydrogenase: Mpet_0844.
  N1-[(S)-3-amino-3-carboxypropyl]agmatine <=> N1-(3-Aminopropyl)agmatine. N1-[(S)-3-amino-3-carboxypropyl]agmatine <=> N1-(3-Aminopropyl)agmatine + CO2 (R13284, EC 4.1.1.127). Catalysed by carboxyaminopropylagmatine decarboxylase: Mpet_0843.
  Prephenate <=> 3-(4-Hydroxyphenyl)pyruvate. Prephenate + NAD+ <=> 3-(4-Hydroxyphenyl)pyruvate + CO2 + NADH + H+ (R01728, EC 1.3.1.12). Catalysed by prephenate dehydrogenase: Mpet_2703.
  (S)-Malate <=> Fumarate. (S)-Malate <=> Fumarate + H2O (R01082, EC 4.2.1.2). Catalysed by fumarate hydratase subunit alpha: Mpet_2276; fumarate hydratase subunit beta: Mpet_2275; fumarate hydratase, class II: Mpet_1091.
  D-Glucose 1-phosphate <=> alpha-D-Glucose 6-phosphate (R00959, EC 5.4.2.2). Catalysed by phosphomannomutase / phosphoglucomutase: Mpet_1868.
  alpha-D-Glucose 6-phosphate <=> beta-D-Glucose 6-phosphate (R02739, EC 5.3.1.9). Catalysed by glucose-6-phosphate isomerase, archaeal: Mpet_2595.
  alpha-D-Glucose 6-phosphate <=> beta-D-Fructose 6-phosphate (R02740, EC 5.3.1.9). Catalysed by glucose-6-phosphate isomerase, archaeal: Mpet_2595.
  alpha-D-Glucose 6-phosphate <=> D-Fructose 6-phosphate (R13199, EC 5.3.1.9). Catalysed by glucose-6-phosphate isomerase, archaeal: Mpet_2595.
  D-Glucose 1-phosphate <=> D-Glucose 6-phosphate (R08639, EC 5.4.2.2). Catalysed by phosphomannomutase / phosphoglucomutase: Mpet_1868.
  D-Glucose 6-phosphate <=> D-Fructose 6-phosphate (R00771, EC 5.3.1.9). Catalysed by glucose-6-phosphate isomerase, archaeal: Mpet_2595.
  1D-myo-Inositol 3-phosphate <=> myo-Inositol. 1D-myo-Inositol 3-phosphate + H2O <=> myo-Inositol + Orthophosphate (R01187, EC 3.1.3.25). Catalysed by myo-inositol-1(or 4)-monophosphatase: Mpet_1245.
  Succinate <=> Succinyl-CoA. ATP + Succinate + CoA <=> ADP + Orthophosphate + Succinyl-CoA (R00405, EC 6.2.1.5). Catalysed by succinyl-CoA synthetase alpha subunit: Mpet_2269; succinyl-CoA synthetase beta subunit: Mpet_2270.
  Succinate <=> Fumarate. Fumarate + Coenzyme M + Coenzyme B <=> Succinate + Coenzyme M 7-mercaptoheptanoylthreonine-phosphate heterodisulfide (R10660, EC 1.3.4.1). Catalysed by fumarate reductase (CoM/CoB) subunit A: Mpet_2649; fumarate reductase (CoM/CoB) subunit B: Mpet_2648.
  L-Threonine <=> Glycine. L-Threonine <=> Glycine + Acetaldehyde (R00751, EC 4.1.2.48). Catalysed by threonine aldolase: Mpet_1225.
  Aminofructose 6-phosphate <=> Iminoerythrose 4-phosphate. Aminofructose 6-phosphate + D-Ribose 5-phosphate <=> Iminoerythrose 4-phosphate + Sedoheptulose 7-phosphate (R06590, EC 2.2.1.1). Catalysed by transketolase: Mpet_1382, Mpet_1383, Mpet_1386, Mpet_1387.
  AMP <=> ADP. ATP + AMP <=> 2 ADP (R00127, EC 2.7.4.3). Catalysed by adenylate kinase: Mpet_2212; adenylate kinase: Mpet_2384.
  IMP <=> 1-(5'-Phosphoribosyl)-5-formamido-4-imidazolecarboxamide. IMP + H2O <=> 1-(5'-Phosphoribosyl)-5-formamido-4-imidazolecarboxamide (R01127, EC 3.5.4.10). Catalysed by phosphoribosylaminoimidazolecarboxamide formyltransferase / IMP cyclohydrolase: Mpet_0670.
  IMP <=> Xanthosine 5'-phosphate. IMP + NAD+ + H2O <=> Xanthosine 5'-phosphate + NADH + H+ (R01130, EC 1.1.1.205). Catalysed by IMP dehydrogenase: Mpet_2358.
  Xanthosine 5'-phosphate <=> Xanthosine. Xanthosine 5'-phosphate + H2O <=> Xanthosine + Orthophosphate (R02719, EC 3.1.3.5). Catalysed by 5'/3'-nucleotidase: Mpet_1058; 5'-nucleotidase / UDP-sugar diphosphatase: Mpet_1054, Mpet_1055.
  L-Asparagine <=> L-Aspartate. ATP + L-Aspartate + L-Glutamine + H2O <=> AMP + Diphosphate + L-Asparagine + L-Glutamate (R00578, EC 6.3.5.4). Catalysed by asparagine synthase (glutamine-hydrolysing): Mpet_0083, Mpet_1930.
  5-Phosphoribosylamine <=> 5-Phospho-alpha-D-ribose 1-diphosphate. 5-Phosphoribosylamine + Diphosphate + L-Glutamate <=> L-Glutamine + 5-Phospho-alpha-D-ribose 1-diphosphate + H2O (R01072, EC 2.4.2.14). Catalysed by amidophosphoribosyltransferase: Mpet_2658.
  L-Leucine <=> 4-Methyl-2-oxopentanoate. L-Leucine + 2-Oxoglutarate <=> 4-Methyl-2-oxopentanoate + L-Glutamate (R01090, EC 2.6.1.42). Catalysed by branched-chain amino acid aminotransferase: Mpet_1004.
  Homoisocitrate <=> 2-Oxoadipate. Homoisocitrate + NAD+ <=> 2-Oxoadipate + CO2 + NADH + H+ (R01934, EC 1.1.1.87). Catalysed by methanogen homoisocitrate dehydrogenase: Mpet_2492.
  N-Acetylornithine <=> N-Acetyl-L-glutamate 5-semialdehyde. N-Acetylornithine + 2-Oxoglutarate <=> N-Acetyl-L-glutamate 5-semialdehyde + L-Glutamate (R02283, EC 2.6.1.11). Catalysed by acetylornithine/N-succinyldiaminopimelate aminotransferase: Mpet_2386.
  5-Phosphoribosylamine <=> 5'-Phosphoribosylglycinamide. ATP + 5-Phosphoribosylamine + Glycine <=> ADP + Orthophosphate + 5'-Phosphoribosylglycinamide (R04144, EC 6.3.4.13). Catalysed by phosphoribosylamine---glycine ligase: Mpet_1314.
  5'-Phosphoribosylglycinamide <=> 5'-Phosphoribosyl-N-formylglycinamide. 10-Formyltetrahydrofolate + 5'-Phosphoribosylglycinamide <=> Tetrahydrofolate + 5'-Phosphoribosyl-N-formylglycinamide (R04325, EC 2.1.2.2). Catalysed by phosphoribosylglycinamide formyltransferase 1: Mpet_1842.
  5'-Phosphoribosyl-N-formylglycinamide <=> 2-(Formamido)-N1-(5'-phosphoribosyl)acetamidine. ATP + 5'-Phosphoribosyl-N-formylglycinamide + L-Glutamine + H2O <=> ADP + Orthophosphate + 2-(Formamido)-N1-(5'-phosphoribosyl)acetamidine + L-Glutamate (R04463, EC 6.3.5.3). Catalysed by phosphoribosylformylglycinamidine synthase subunit PurS: Mpet_0716; phosphoribosylformylglycinamidine synthase subunit PurQ / glutaminase: Mpet_0717; phosphoribosylformylglycinamidine synthase subunit PurL: Mpet_0587.
  2-(Formamido)-N1-(5'-phosphoribosyl)acetamidine <=> Aminoimidazole ribotide. ATP + 2-(Formamido)-N1-(5'-phosphoribosyl)acetamidine <=> ADP + Orthophosphate + Aminoimidazole ribotide (R04208, EC 6.3.3.1). Catalysed by phosphoribosylformylglycinamidine cyclo-ligase: Mpet_2651.
  5-Carboxyamino-1-(5-phospho-D-ribosyl)imidazole <=> 1-(5-Phospho-D-ribosyl)-5-amino-4-imidazolecarboxylate (R07405, EC 5.4.99.18). Catalysed by 5-(carboxyamino)imidazole ribonucleotide mutase: Mpet_0322.
  1-(5-Phospho-D-ribosyl)-5-amino-4-imidazolecarboxylate <=> 1-(5'-Phosphoribosyl)-5-amino-4-(N-succinocarboxamide)-imidazole. ATP + 1-(5-Phospho-D-ribosyl)-5-amino-4-imidazolecarboxylate + L-Aspartate <=> ADP + Orthophosphate + 1-(5'-Phosphoribosyl)-5-amino-4-(N-succinocarboxamide)-imidazole (R04591, EC 6.3.2.6). Catalysed by phosphoribosylaminoimidazole-succinocarboxamide synthase: Mpet_0715.
  1-(5'-Phosphoribosyl)-5-amino-4-(N-succinocarboxamide)-imidazole <=> 1-(5'-Phosphoribosyl)-5-amino-4-imidazolecarboxamide. 1-(5'-Phosphoribosyl)-5-amino-4-(N-succinocarboxamide)-imidazole <=> Fumarate + 1-(5'-Phosphoribosyl)-5-amino-4-imidazolecarboxamide (R04559, EC 4.3.2.2). Catalysed by adenylosuccinate lyase: Mpet_1919.
  1-(5'-Phosphoribosyl)-5-amino-4-imidazolecarboxamide <=> 1-(5'-Phosphoribosyl)-5-formamido-4-imidazolecarboxamide. 10-Formyltetrahydrofolate + 1-(5'-Phosphoribosyl)-5-amino-4-imidazolecarboxamide <=> Tetrahydrofolate + 1-(5'-Phosphoribosyl)-5-formamido-4-imidazolecarboxamide (R04560, EC 2.1.2.3). Catalysed by phosphoribosylaminoimidazolecarboxamide formyltransferase / IMP cyclohydrolase: Mpet_0670.
  Homoisocitrate <=> (Z)-But-1-ene-1,2,4-tricarboxylate. Homoisocitrate <=> (Z)-But-1-ene-1,2,4-tricarboxylate + H2O (R04371, EC 4.2.1.114). Catalysed by methanogen homoaconitase large subunit: Mpet_2489; methanogen homoaconitase small subunit: Mpet_2490.
  Enzyme N6-(dihydrolipoyl)lysine + NAD+ <=> Enzyme N6-(lipoyl)lysine + NADH + H+ (R07618, EC 1.8.1.4). Catalysed by dihydrolipoyl dehydrogenase: Mpet_2599.

Other genes on the map:
  Mpet_1299: LOR/SDH bifunctional protein conserved domain protein [K28013; EC 4.3.1.12]

Modules complete in this genome:
  Lysine biosynthesis, DAP aminotransferase pathway, aspartate => lysine (M00527)
  Valine/isoleucine biosynthesis, pyruvate => valine / 2-oxobutanoate => isoleucine (M00019)
  Tryptophan biosynthesis, chorismate => tryptophan (M00023)
  C10-C20 isoprenoid biosynthesis, bacteria (M00364)
  C10-C20 isoprenoid biosynthesis, archaea (M00365)
  Leucine biosynthesis, 2-oxoisovalerate => 2-oxoisocaproate (M00432)
  C5 isoprenoid biosynthesis, mevalonate pathway, archaea (M00849)
